One subsystem of AGORA2 Helicobacter pylori NQ4161, a genome-scale metabolic model of Helicobacter pylori NQ4161, version 2.01: 10 reactions and 1 gene.
Reactions are grouped by the subsystem they have in other AGORA2 strains.

1. Cobinamide adenyltransferase, EC 2.5.1.17
   ATP + Cobinamide + H+ <=> Adenosyl cobinamide + triphosphate(5-)  (cytoplasm)

2. Adenosyl cobinamide kinase, EC 2.7.1.156
   Adenosyl cobinamide + ATP => Adenosyl cobinamide phosphate + ADP + H+  (cytoplasm)

3. Adenosyl cobinamide phosphate guanyltransferase, EC 2.7.1.156
   Adenosyl cobinamide phosphate + GTP + H+ => Adenosine-GDP-cobinamide + Diphosphate  (cytoplasm)

4. Adenosylcobalamin 5-phosphate synthase, EC 3.1.3.73
   Adenosine-GDP-cobinamide + N1-(alpha-D-ribosyl)-5,6-dimethylbenzimidazole => Adenosylcobalamin + GMP + H+  (cytoplasm)

5. Oxygen Independent coproporphyrinogen-III oxidase, EC 1.3.99.22
   2 S-Adenosyl-L-methionine + Coproporphyrinogen III => 2 CO2 + 2 5-Deoxyadenosine + 2 L-methionine + Protoporphyrinogen IX  (cytoplasm)
   Genes: AYS35_RS01935

6. protoporphyrinogen oxidase (anaerobic), EC 1.3.3.4
   3 Fumarate + Protoporphyrinogen IX => Protoporphyrin + 3 Succinate  (cytoplasm)

7. alpha-ribazole 5-phosphate phosphatase, EC 3.1.3.-
   N1-(5-Phospho-alpha-D-ribosyl)-5,6-dimethylbenzimidazole + H2O => phosphate + N1-(alpha-D-ribosyl)-5,6-dimethylbenzimidazole  (cytoplasm)

8. uroporphyrinogen methyltransferase, EC 2.1.1.107
   2 S-Adenosyl-L-methionine + Uroporphyrinogen III => 2 S-Adenosyl-L-homocysteine + dihydrosirohydrochlorin + H+  (cytoplasm)

9. sirohydrochlorin dehydrogenase (NAD), EC 1.3.1.76, 2.1.1.107
   dihydrosirohydrochlorin + NAD+ => H+ + NADH + sirohydrochlorin  (cytoplasm)

10. sirohydrochlorin ferrochelatase, EC 2.1.1.107, 1.3.1.76, 4.99.1.4
   Fe2+ + sirohydrochlorin => 3 H+ + Siroheme  (cytoplasm)

Subsystem: Vitamin B12 metabolism